Arabinogalactan biosynthesis in an organism or community that the file does not name
Subsystem of universal_model_io (krotlkpt/D_glgC_FBA), a genome-scale metabolic model of an organism or community that the file does not name. It holds 10 reactions.
The model file names no subsystems; reactions are grouped by the subsystem or pathway that their identifiers have in BiGG, VMH, KEGG or MetaCyc, so a group may be only a fragment of its pathway.

1. Rhamnosyltransferase (LPS O16 antigen biosynthesis)
   DTDP-L-rhamnose + Undecaprenyl diphospho N-acetyl-glucosamine -> DTDP C10H13N2O11P2 + H+ + Rhamanosyl-N-acetylglucosamyl-undecaprenyl diphosphate  (cytosol)

2. Galactofuranose transferse (M tb)
   H2O + Rhamanosyl-N-acetylglucosamyl-undecaprenyl diphosphate + 30 UDP-D-galacto-1,4-furanose -> Galactofuranosyl(30)-rhamanosyl-N-acetylglucosamyl-undecaprenyl diphosphate (M tb) + 30 H+ + 30 UDP C9H11N2O12P2  (cytosol)

3. Arabinofuranosyl transferase (M tb)
   Decaprenylphosphoryl-beta-D-arabinofuranose + Galactofuranosyl(30)-rhamanosyl-N-acetylglucosamyl-undecaprenyl diphosphate (M tb) -> Arabinofuranose-galactofuranosyl(30)-rhamanosyl-N-acetylglucosamyl-undecaprenyl diphosphate (M tb) + (E,E,E,E,E,E,E,Z,Z) decaprenyl phosphate  (cytosol)

4. EMB
   Arabinofuranose-galactofuranosyl(30)-rhamanosyl-N-acetylglucosamyl-undecaprenyl diphosphate (M tb) + 70 Decaprenylphosphoryl-beta-D-arabinofuranose -> Arabinan-arabinofuranose-galactofuranosyl(30)-rhamanosyl-N-acetylglucosamyl-undecaprenyl diphosphate (M tb) + 70 (E,E,E,E,E,E,E,Z,Z) decaprenyl phosphate  (cytosol)

5. Phosphoribose transferase (undecaprenyl phosphate)
   (E,E,E,E,E,E,E,Z,Z) decaprenyl phosphate + 5-Phospho-alpha-D-ribose 1-diphosphate -> Decaprenylphosphoryl-beta-D-5-phosphoribose + Diphosphate  (cytosol)

6. DCPDPP
   Decaprenylphosphoryl-beta-D-5-phosphoribose + H2O -> Decaprenylphosphoryl-beta-D-5-ribose + Phosphate  (cytosol)

7. Decaprenylphosphoryl  ribose, arabinofuranose isomerization
   Decaprenylphosphoryl-beta-D-5-ribose -> Decaprenylphosphoryl-beta-D-arabinofuranose  (cytosol)

8. ALDR
   D Arabinose C5H10O5 + H+ + NADPH -> Arabl D c + NADP+  (cytosol)

9. AL4D
   Arabl D c + NAD+ -> H+ + NADH + D-Xylulose  (cytosol)

10. MANT1
   Phosphatidylinositol mannoside tetra-mannose (tuberculosis) + (E,E,E,E,E,E,E,Z,Z) decaprenyl mannose phosphate -> Lipomannoside + (E,E,E,E,E,E,E,Z,Z) decaprenyl phosphate  (cytosol)